AGORA2 Bradyrhizobium yuanmingense CCBAU 05623: Ascorbate and aldarate metabolism
Organism: Bradyrhizobium yuanmingense CCBAU 05623
5 reactions and 4 genes.

reaction | equation | compartment | EC | gene rule | PMID
2-Dehydro-3-deoxy-L-arabinonate hydro-lyase | 2-Dehydro-3-deoxy-L-pentonate -> 2,5-Dioxopentanoate + H2O | cytosol | 4.2.1.43 | IC58_RS22305 | -
galactarate dehydratase | D-Galactarate -> 5-Dehydro-4-deoxy-D-glucarate + H2O | cytosol | 4.2.1.42 | IC58_RS32775 | -
5-Dehydro-4-deoxy-D-glucarate hydro-lyase (decarboxylating), irreversible | 5-Dehydro-4-deoxy-D-glucarate + H+ -> 2,5-Dioxopentanoate + CO2 + H2O | cytosol | - | IC58_RS32760 | -
glucarate dehydratase | D-glucarate(2-) -> 5-Dehydro-4-deoxy-D-glucarate + H2O | cytosol | 4.2.1.40 | IC58_RS32765 | -
D-glucarate hydro-lyase | D-glucarate(2-) -> 2-Dehydro-3-deoxy-D-glucarate + H2O | cytosol | 4.2.1.40 | IC58_RS32765 | -

Genes: IC58_RS22305, IC58_RS32760, IC58_RS32775, IC58_RS32765